One subsystem of AGORA2 Escherichia coli 93 0056, a genome-scale metabolic model of Escherichia coli 93 0056, version 2.01: 27 reactions and 44 genes.

- D-ribulose 5-phosphate(2-) <=> D-Arabinose 5-phosphate in the cytosol. arabinose-5-phosphate isomerase (EC 5.3.1.13), encoded by EC930056_RS05795 or EC930056_RS07565.
- L-arabinitol + NAD+ <=> L-arabinose + H+ + NADH in the cytosol. L-Arabitol:NAD+ 1-oxidoreductase, encoded by WP_001186359.1.
- L-arabinitol + NADP+ <=> L-arabinose + H+ + NADPH in the cytosol. L-arabinitol:NADP oxidoreductase (EC 1.1.1.21), encoded by WP_001186359.1.
- L-arabinose <=> L-Ribulose in the cytosol. L-arabinose isomerase (EC 5.3.1.4), encoded by (WP_000151715.1 or EC930056_RS23495) or (EC930056_RS13820 or EC930056_RS11390 or EC930056_RS11480 or WP_001170658.1).
- D-Altronate => 2-Dehydro-3-deoxy-D-gluconate + H2O in the cytosol. altronate hydrolase (EC 4.2.1.7), encoded by WP_001199352.1 or EC930056_RS06315.
- 2-Dehydro-3-deoxy-D-gluconate + ATP => 2-Dehydro-3-deoxy-D-gluconate 6-phosphate + ADP + H+ in the cytosol. 2-dehydro-3-deoxygluconokinase (EC 2.7.1.178, 2.7.1.45), encoded by EC930056_RS04155.
- 2-Dehydro-3-deoxy-D-gluconate + NAD+ <=> 2,5-Diketo-3-deoxy-D-gluconate + H+ + NADH in the cytosol. 2-deoxy-D-gluconate 3-dehydrogenase, encoded by WP_000603526.1 or EC930056_RS07570.
- 2-Deoxy-D-gluconate + NAD+ <=> 3-Dehydro-2-deoxy-D-gluconate + H+ + NADH in the cytosol. 2-deoxy-D-gluconate 3-dehydrogenase, encoded by WP_000603526.1 or EC930056_RS07570.
- D-ribose <=> D-ribulose in the cytosol. D ribose aldose ketose isomerase, encoded by EC930056_RS15390.
- L-Galactono-1,4-lactone + O2 <=> L-ascorbate + Hydrogen peroxide + H+ in the cytosol. L-Galactono-1,4-lactone:oxygen 3-oxidoreductase, encoded by WP_000853959.1.
- gamma-D-Galactonolactone + H2O <=> D-Galactonate + H+ in the cytosol. D-Galactono-1,4-lactone hydroxyacylhydrolase, encoded by WP_000635546.1.
- ATP + D-Galacturonate <=> ADP + D-Galacturonate 1-phosphate in the cytosol. ATP:D-galacturonate 1-phosphotransferase, encoded by WP_001295424.1.
- D-glucuronate <=> D-Fructuronate in the cytosol. glucuronate isomerase (D-glucuronate) (EC 5.3.1.12), encoded by WP_000187445.1 or EC930056_RS06310.
- D-Mannonate + NAD+ <=> D-Fructuronate + H+ + NADH in the cytosol. Mannonate oxidoreductase (EC 1.1.1.57), encoded by (EC930056_RS24200 or EC930056_RS14225) or WP_000208194.1.
- D-Galacturonate <=> D-Tagaturonate in the cytosol. glucuronate isomerase (D-galacturonate) (EC 5.3.1.12), encoded by WP_000187445.1 or EC930056_RS06310.
- D-Altronate + NAD+ <=> H+ + NADH + D-Tagaturonate in the cytosol. tagaturonate reductase (EC 1.1.1.58), encoded by WP_000854633.1 or EC930056_RS14340.
- 3-keto-L-gulonate-6-phosphate + H+ => CO2 + L-Xylulose 5-phosphate in the cytosol. 3-keto-L-gulonate 6-phosphate decarboxylase (EC 4.1.1.85), encoded by EC930056_RS00670.
- L-Ribulose 5-phosphate <=> L-Xylulose 5-phosphate in the cytosol. L-ribulose-5-phosphate 3-epimerase (EC 5.1.3.22, 5.-.-.-), encoded by 1005404.3.4208_38.peg or 1005404.3.5162_37.peg.
- H+ + (R)-lactaldehyde + NADH <=> (R)-propane-1,2-diol + NAD+ in the cytosol. lacaldehyde reductase (R-propane-1,2-diol forming) (EC 1.1.1.77), encoded by WP_000013588.1 or EC930056_RS07785.
- H+ + (R)-lactaldehyde + NADPH <=> (R)-propane-1,2-diol + NADP+ in the cytosol. Lacaldehyde reductase (R-propane-1,2-diol forming), NADPH (EC 1.1.1.21), encoded by WP_001186359.1.
- D-Mannonate => 2-Dehydro-3-deoxy-D-gluconate + H2O in the cytosol. D-mannonate hydrolyase (EC 4.2.1.8), encoded by EC930056_RS24205 or WP_000438581.1.
- ATP + D-ribulose 5-phosphate(2-) <=> ADP + H+ + D-Ribulose 1,5-bisphosphate in the cytosol. ATP:D-ribulose-5-phosphate 1-phosphotransferase (EC 2.7.1.19), encoded by WP_001274677.1 or EC930056_RS23855.
- L-Ribulose 5-phosphate <=> D-xylulose 5-phosphate(2-) in the cytosol. L-ribulose-phosphate 4-epimerase (EC 5.1.3.4), encoded by EC930056_RS23500 or WP_000888654.1.
- ATP + L-xylulose <=> ADP + H+ + L-Xylulose 1-phosphate in the cytosol. Rhamnulokinase (EC 2.7.1.5), encoded by EC930056_RS02145 or WP_000144081.1.
- UDPglucose <=> H2O + UDP-4-dehydro-6-deoxy-D-glucose in the cytosol. UDP-glucose 4,6-hydro-lyase (UDP-4-dehydro-6-deoxy-D-glucose-forming), encoded by EC930056_RS24205 or WP_000438581.1.
- H2O + 2 NAD+ + UDPglucose <=> 3 H+ + 2 NADH + UDP-D-glucuronate in the cytosol. UDPglucoseNAD+ oxidoreductase (EC 1.1.1.22), encoded by EC930056_RS11495 or WP_000704871.1.
- aldehydo-D-xylose <=> D-xylulose in the cytosol. xylose isomerase (EC 5.3.1.5), encoded by (EC930056_RS03920 or WP_001149589.1) or (WP_000789986.1 or EC930056_RS01535).

Genes: EC930056_RS05795, EC930056_RS07565, WP_001186359.1, WP_001199352.1, EC930056_RS06315, WP_000151715.1, EC930056_RS23495, EC930056_RS13820, EC930056_RS11390, EC930056_RS11480, WP_001170658.1, EC930056_RS04155, WP_000603526.1, EC930056_RS07570, EC930056_RS15390, WP_000853959.1, WP_000635546.1, WP_001295424.1, WP_000187445.1, EC930056_RS06310, EC930056_RS00670, WP_000013588.1, EC930056_RS07785, EC930056_RS24200, EC930056_RS14225, WP_000208194.1, EC930056_RS24205, WP_000438581.1, WP_001274677.1, EC930056_RS23855, 1005404.3.4208_38.peg, 1005404.3.5162_37.peg, EC930056_RS23500, WP_000888654.1, EC930056_RS02145, WP_000144081.1, WP_000854633.1, EC930056_RS14340, EC930056_RS11495, WP_000704871.1, EC930056_RS03920, WP_001149589.1, WP_000789986.1, EC930056_RS01535

Subsystem: Pentose and glucuronate interconversions